1262775.0 (lanl/friendlyNets): Terpenoid backbone biosynthesis
Organism: Clostridium sp. CAG:138
10 reactions and 4 genes.
The model file names no subsystems; reactions are grouped by the subsystem or pathway that their identifiers have in BiGG, VMH, KEGG or MetaCyc, so a group may be only a fragment of its pathway.

1. 1-Deoxy-D-xylulose-5-phosphate isomeroreductase (rxn03958_c0), EC 1.1.1.267
   2-C-methyl-D-erythritol4-phosphate + NADP <-> 1-deoxy-D-xylulose5-phosphate + NADPH + H+  (cytosol)
   Genes: CDA52857.1

2. ATP:4-(Cytidine 5'-diphospho)-2-C-methyl-D-erythritol 2-phosphotransferase (rxn03908_c0), EC 2.7.1.148
   4--cytidine5-diphospho-2-C-methyl-D-erythritol + ATP -> ADP + H+ + 2-phospho-4--cytidine5-diphospho-2-C-methyl-D-erythritol  (cytosol)
   Genes: CDA50722.1

3. 2-Phospho-4-(cytidine 5'-diphospho)-2-C-methyl-D-erythritol CMP-lyase (cyclizing) (rxn03910_c0), EC 4.6.1.12
   2-phospho-4--cytidine5-diphospho-2-C-methyl-D-erythritol <-> 2-C-methyl-D-erythritol2-4-cyclodiphosphate + CMP  (cytosol)
   Genes: CDA50776.1

4. (R)-Mevalonate:NADP+ oxidoreductase (CoA acylating) (rxn01501_c0), EC 1.1.1.34
   2 NADPH + 2 H+ + HMG-CoA -> Mevalonic acid + 2 NADP + CoA  (cytosol)

5. isopentenyl phosphate kinase (rxn20839_c0), EC 2.7.4.-, 2.7.4.26
   ATP + H+ + Isopentenyl phosphate -> ADP + Isopentenyldiphosphate  (cytosol)

6. Geranyl-diphosphate:isopentenyl-diphosphate geranyltrans-transferase (rxn01466_c0), EC 2.5.1.10
   Geranyldiphosphate + Isopentenyldiphosphate -> PPi + H+ + Farnesyldiphosphate  (cytosol)
   Genes: CDA51823.1

7. (2E,6E)-farnesyl-diphosphate:isopentenyl-diphosphate farnesyltranstransferase (adding 4 isopentenyl units) (rxn16108_c0), EC 2.5.1.30
   4 Isopentenyldiphosphate + Farnesyldiphosphate -> 4 PPi + 4 H+ + all-trans-Heptaprenyl diphosphate  (cytosol)

8. Isopentenyl-diphosphate delta3-delta2-isomerase (rxn00830_c0), EC 5.3.3.2
   Isopentenyldiphosphate -> DMAPP  (cytosol)

9. Dimethylallyl-diphosphate:isopentenyl-diphosphate (rxn01213_c0), EC 2.5.1.1
   Isopentenyldiphosphate + DMAPP -> PPi + H+ + Geranyldiphosphate  (cytosol)

10. (2E,6E)-farnesyl-diphosphate:isopentenyl-diphosphate cistransferase (adding 8 isopentenyl units) (rxn04308_c0), EC 2.5.1.31
   7 Isopentenyldiphosphate + trans,trans,cis-Geranylgeranyl diphosphate -> 7 PPi + 7 H+ + Bactoprenyl diphosphate  (cytosol)